One subsystem of Generated by homology with MetaCyc database (JunGeng/Microbiota-D3), a genome-scale metabolic model of Ruminococcus bromii: 4 reactions and 5 genes.

1. arginosuccinate synthetase;argininosuccinate synthase, EC 6.3.4.5
   ATP + L-aspartate + L-citrulline => AMP + L-arginino-succinate + diphosphate + H+  (system)
   Genes: WP_092978393.1

2. argininosuccinate lyase;argininosuccinase, EC 4.3.2.1
   L-arginino-succinate <=> L-arginine + fumarate  (system)
   Genes: WP_092978391.1

3. acetylornithine aminotransferase;acetylornithine transaminase;N-acetylornithine aminotransferase, EC 2.6.1.11
   2-oxoglutarate + N-acetyl-L-ornithine <=> N-acetyl-L-glutamate 5-semialdehyde + L-glutamate  (system)
   Genes: WP_092978397.1

4. carbamoyl phosphate synthase;carbamoyl-phosphate synthetase;carbamoyl phosphate synthetase;glutamine-dependent carbamoyl-phosphate synthase;carbamoyl-phosphate synthase (glutamine-hydrolysing), EC 6.3.5.5
   2 ATP + L-glutamine + hydrogencarbonate + H2O => 2 ADP + carbamoyl phosphate + L-glutamate + 2 H+ + phosphate  (system)
   Genes: WP_092976739.1 or WP_092976742.1

Subsystem: L-arginine biosynthesis III (via N-acetyl-L-citrulline)